A KEGG organism pathway
Organism: Stenotrophomonas sp. LM091 (Prokaryotes > Bacteria > other Gammaproteobacteria > Stenotrophomonas)
Projected from a reference pathway through KEGG orthologs, so not all of it need apply to this organism.

## Genes
- BIZ42_04480: ribonuclease III [K03685; EC 3.1.26.3]
- BIZ42_01655: oligoribonuclease [K13288; EC 3.1.-.-]
- BIZ42_04645: serine protein kinase RIO [K07178; EC 2.7.11.1]

This pathway is Ribosome biogenesis in eukaryotes - Stenotrophomonas sp. LM091.
KEGG pathway slm03008
Class: Genetic Information Processing > Translation
